PKT (anicetdji/metabolic-modelling): Metabolite Repair
Organism: Escherichia coli str. K-12 substr. MG1655
8 reactions and 2 genes.
The model file names no subsystems; reactions are grouped by the subsystem or pathway that their identifiers have in BiGG, VMH, KEGG or MetaCyc, so a group may be only a fragment of its pathway.

- H2O + Nicotinamide adenine dinucleotide - reduced => (R)-NADHX in the cytosol. NADH hydratase, encoded by gapA (can also be spontaneous).
- Adenosine 5'-(3-{5-[(2S)-5-carbamoyl-2-hydroxy-3,4-dihydropyridin-1-yl]-5-deoxy-?-D-ribofuranosyl} dihydrogen diphosphate) <=> (R)-NADHX in the cytosol. NADHX epimerase, encoded by nnr.
- H2O + Nicotinamide adenine dinucleotide - reduced => Adenosine 5'-(3-{5-[(2S)-5-carbamoyl-2-hydroxy-3,4-dihydropyridin-1-yl]-5-deoxy-?-D-ribofuranosyl} dihydrogen diphosphate) in the cytosol. NADH hydratase, encoded by gapA (can also be spontaneous).
- ADP + Adenosine 5'-(3-{5-[(2S)-5-carbamoyl-2-hydroxy-3,4-dihydropyridin-1-yl]-5-deoxy-?-D-ribofuranosyl} dihydrogen diphosphate) => AMP + H+ + Nicotinamide adenine dinucleotide - reduced + Phosphate in the cytosol. NADHX dehydratase, encoded by nnr.
- H2O + Nicotinamide adenine dinucleotide phosphate - reduced => (R)-NADPHX in the cytosol. NADPH hydratase, encoded by gapA (can also be spontaneous).
- (R)-NADPHX <=> (S)-NADPHX in the cytosol. NADPHX epimerase, encoded by nnr.
- ADP + (S)-NADPHX => AMP + H+ + Nicotinamide adenine dinucleotide phosphate - reduced + Phosphate in the cytosol. NADPHX dehydratase, encoded by nnr.
- H2O + Nicotinamide adenine dinucleotide phosphate - reduced => (S)-NADPHX in the cytosol. NADPH hydratase, encoded by gapA (can also be spontaneous).